EMBL GEMs Faecalitalea cylindroides T2 87: genome-scale metabolic model of Faecalitalea cylindroides T2 87
Built automatically with CarveMe from the RefSeq genome (Machado et al. 2018, PMID 30192979).

The model has 871 reactions, 712 metabolites and 276 genes. Metabolites by compartment: cytosol 536, extracellular space 98, periplasm 78.
The model file names no subsystems; reactions are grouped by the subsystem or pathway that their identifiers have in BiGG, VMH, KEGG or MetaCyc, so a group may be only a fragment of its pathway.

Subsystems (reactions, genes):
- Exchange and demand reactions: 97, 0
- Cell Envelope Biosynthesis: 84, 22
- Nucleotide Salvage Pathway: 65, 27
- Cofactor and Prosthetic Group Biosynthesis: 61, 32
- Glycerophospholipid metabolism: 57, 5
- Transport: 53, 22
- Alternate Carbon Metabolism: 51, 31
- Transport, Inner Membrane: 47, 16
- Transport, extracellular: 25, 2
- Transport, Outer Membrane Porin: 22, 1
- Inorganic Ion Transport and Metabolism: 19, 6
- Membrane Lipid Metabolism: 18, 13
- Purine and Pyrimidine Biosynthesis: 18, 19
- Glycolysis / Gluconeogenesis: 16, 16
- Valine, leucine, and isoleucine metabolism: 15, 11
- Reactions with no subsystem: 12, 7
- Tyrosine, Tryptophan, and Phenylalanine Metabolism: 12, 9
- Lysine metabolism: 11, 0
- Carbohydrates and related molecules: 8, 4
- Threonine and Lysine Metabolism: 8, 4
- Pentose phosphate pathway: 8, 6
- Murein Recycling: 7, 1
- Arginine and proline metabolism: 7, 5
- Pyruvate metabolism: 7, 8
- Cysteine Metabolism: 6, 3
- Alanine and Aspartate Metabolism: 6, 7
- Glycine and Serine Metabolism: 6, 7
- Lipids: 5, 3
- Citric Acid Cycle: 5, 3
- Methionine Metabolism: 5, 4
- Oxidative Phosphorylation: 5, 3
- Folate Metabolism: 5, 2
- Glutamate metabolism: 5, 4
- Pyrimidine metabolism: 4, 2
- Fatty Acid Metabolism: 4, 0
- Fatty acid synthesis: 4, 2
- Lipopolysaccharide Biosynthesis / Recycling: 4, 0
- Nucleotides and nucleic acids: 3, 1
- Transport, Outer Membrane: 3, 1
- Nucleotides: 3, 1
- Methylglyoxal Metabolism: 3, 3
- Butanoate metabolism: 3, 1
- Murein Biosynthesis: 3, 2
- Anaplerotic Reactions: 3, 2
- PHAs Metabolism: 2, 0
- Fatty Acid Degradation: 2, 1
- Nucleotide Metabolism: 2, 2
- Glycerolipid metabolism: 2, 2
- Sulfur metabolism: 2, 0
- Aromatic Compound degradation: 2, 0
- Folate biosynthesis: 2, 0
- Riboflavin metabolism: 2, 2
- Phosphate and sulfur: 2, 0
- Energy Metabolism: 2, 1
- ATP-driven transport: 2, 5
- Calvin cycle/Pentose phosphate pathway: 2, 0
- Central Metabolism: 2, 1
- Sugar Metabolism: 2, 0
- Biomass and maintenance functions: 2, 2
- Aromatic Compounds Degradation, B Ketoadipate pathway: 1, 0
- Benzoate degradation: 1, 1
- Aminosugars metabolism: 1, 0
- IMP Biosynthesis: 1, 1
- 1 2 Propanediol Catabolism: 1, 0
- Alternate Carbon and Nitrogen source, Amines and Polyamines Metabolism: 1, 0
- Other Amino Acid Metabolism: 1, 1
- Secondary transporters: 1, 0
- Amino acids and related molecules: 1, 1
- Purine metabolism: 1, 0
- Fructose and mannose metabolism: 1, 1
- Membrane bioenergetics: 1, 1
- Galactose metabolism: 1, 0
- Putative Transporters: 1, 0
- Glyoxylate Metabolism: 1, 1
- Citrate cycle (TCA cycle): 1, 1
- Fatty acid elongation: 1, 2
- Starch and sucrose metabolism: 1, 1
- Terpenoid backbone biosynthesis: 1, 0
- Wood Ljungadhl Pathway: 1, 0
- Nitrogen metabolism: 1, 0
- TCA cycle: 1, 0
- Respiration: 1, 1
- Vitamins and Cofactor Biosynthesis: 1, 1
- Histidine metabolism: 1, 0
- Pyridoxine Metabolism: 1, 0
- Carbon fixation: 1, 0
- Aminosugar metabolism: 1, 1

Biomass reaction Biomass reaction: 0.000215957 10-Formyltetrahydrofolate + 0.497466 L-Alanine + 0.000215957 S-Adenosyl-L-methionine + 0.286451 L-Arginine + 0.233442 L-Asparagine + 0.233442 L-Aspartate + 52.4155 ATP + 0.00504062 Calcium + 0.00504062 Chloride + 0.000557809 Coenzyme A + 9.68419e-05 Co2+ + 0.129292 CTP + 0.000686609 Cu2+ + 0.0886878 L-Cysteine + 0.0253397 DATP + 0.0261638 DCTP + 0.0261638 DGTP + 0.0253397 DTTP + 0.000215957 Flavin adenine dinucleotide oxidized + 0.00650293 Fe2+ + 0.00756142 Fe3+ + 0.254849 L-Glutamine + 0.254849 L-Glutamate + 0.59329 Glycine + 0.208303 GTP + 47.0666 H2O + 0.0917461 L-Histidine + 0.281354 L-Isoleucine + 0.189029 Potassium + 0.436303 L-Leucine + 0.332324 L-Lysine + 0.148832 L-Methionine + 0.00840103 Magnesium + 0.000215957 5,10-Methylenetetrahydrofolate + 0.000669178 Mn2+ + 9.68419e-05 Menaquinol 8 + 0.00177318 Nicotinamide adenine dinucleotide + 0.000432883 Nicotinamide adenine dinucleotide phosphate + 0.179414 L-Phenylalanine + 0.214074 L-Proline + 0.000215957 Pyridoxal 5'-phosphate + 0.000215957 Riboflavin + 0.208977 L-Serine + 0.004201 Sulfate + 0.000215957 5,6,7,8-Tetrahydrofolate + 0.000215957 Thiamine diphosphate + 0.245675 L-Threonine + 0.0550478 L-Tryptophan + 0.133541 L-Tyrosine + 0.0968419 Undecaprenyl-diphospho-N-acetylmuramoyl-(N-acetylglucosamine)-L-ala-D-glu-meso-2,6-diaminopimeloyl-D-ala-D-ala + 0.139553 UTP + 0.409798 L-Valine + 0.000330231 Zinc => 52.2462 ADP + 52.2462 H+ + 52.242 Phosphate + 0.749462 Diphosphate